Pathway: Biosynthesis of secondary metabolites - Pseudanabaena galeata (part 2 of 2)
KEGG pathway pgx01110
Organism: Pseudanabaena galeata (Prokaryotes > Bacteria > Cyanobacteriota > Pseudanabaena)
Genes are placed on KEGG's reference pathway by orthology. The organism may not use every step.
Only part of this genome's gene assignments is listed here.

Further reactions
- Uroporphyrinogen III <=> Precorrin 2. 2 S-Adenosyl-L-methionine + Uroporphyrinogen III <=> 2 S-Adenosyl-L-homocysteine + Precorrin 2 (R03194, EC 2.1.1.107). Catalysed by uroporphyrin-III C-methyltransferase: cobA (OA858_11505); uroporphyrinogen III methyltransferase / synthase: cobA.
- Anthraniloyl-CoA <=> 2-Methylquinolin-4-ol. Anthraniloyl-CoA + 2 Malonyl-CoA <=> 2-Methylquinolin-4-ol + 3 CO2 + 3 CoA (R12049, EC 2.3.1.-). Catalysed by acyl carrier protein: acpP (OA858_20585).
- Indoleglycerol phosphate <=> Indole. Indoleglycerol phosphate <=> Indole + D-Glyceraldehyde 3-phosphate (R02340, EC 4.2.1.20). Catalysed by tryptophan synthase alpha chain: trpA; tryptophan synthase beta chain: trpB.
- L-Methionine <=> S-Adenosyl-L-methionine. Orthophosphate + Diphosphate + S-Adenosyl-L-methionine <=> ATP + L-Methionine + H2O (R00177, EC 2.5.1.6). Catalysed by S-adenosylmethionine synthetase: metK (OA858_05935).
- 3-Methyl-2-oxobutanoic acid <=> 2-Dehydropantoate. 5,10-Methylenetetrahydrofolate + 3-Methyl-2-oxobutanoic acid + H2O <=> Tetrahydrofolate + 2-Dehydropantoate (R01226, EC 2.1.2.11). Catalysed by 3-methyl-2-oxobutanoate hydroxymethyltransferase: panB (OA858_21745).
- L-Homoserine <=> O-Phospho-L-homoserine. ATP + L-Homoserine <=> ADP + O-Phospho-L-homoserine (R01771, EC 2.7.1.39). Catalysed by homoserine kinase: thrB (OA858_10330).
- L-Arogenate <=> L-Tyrosine. L-Arogenate + NADP+ <=> L-Tyrosine + CO2 + NADPH + H+ (R00733, EC 1.3.1.78). Catalysed by arogenate dehydrogenase (NADP+): OA858_11070.
- L-Arogenate <=> L-Phenylalanine. L-Arogenate <=> L-Phenylalanine + H2O + CO2 (R00691, EC 4.2.1.51). Catalysed by prephenate dehydratase: pheA.
- L-Histidine => Hercynine. L-Histidine + 3 S-Adenosyl-L-methionine + H+ <=> Hercynine + 3 S-Adenosyl-L-homocysteine (R01169, EC 2.1.1.44). Catalysed by L-histidine Nalpha-methyltransferase: egtD (OA858_17210).
- trans,trans-Farnesyl diphosphate <=> di-trans,poly-cis-Undecaprenyl diphosphate. trans,trans-Farnesyl diphosphate + 8 Isopentenyl diphosphate <=> di-trans,poly-cis-Undecaprenyl diphosphate + 8 Diphosphate (R06447, EC 2.5.1.31). Catalysed by undecaprenyl diphosphate synthase: uppS (OA858_21670).
- Acyl-carrier protein + Malonyl-CoA <=> Malonyl-[acyl-carrier protein]. Malonyl-CoA + Acyl-carrier protein <=> CoA + Malonyl-[acyl-carrier protein] (R01626, EC 2.3.1.39). Catalysed by [acyl-carrier-protein] S-malonyltransferase: fabD (OA858_18515).
- Acetyl-CoA <=> Malonyl-CoA. ATP + Acetyl-CoA + HCO3- <=> ADP + Orthophosphate + Malonyl-CoA (R00742, EC 6.4.1.2). Catalysed by acetyl-CoA carboxylase, biotin carboxylase subunit: accC (OA858_03000); acetyl-CoA carboxylase carboxyl transferase subunit beta: accD (OA858_17745); acetyl-CoA carboxylase biotin carboxyl carrier protein: accB (OA858_01765).
- Acetaldehyde <=> Acetate. Acetaldehyde + NAD+ + H2O <=> Acetate + NADH + H+ (R00710, EC 1.2.1.3). Catalysed by aldehyde dehydrogenase (NAD+): OA858_12395.
- Acetate <=> Acetyl-CoA. ATP + Acetate + CoA <=> AMP + Diphosphate + Acetyl-CoA (R00235, EC 6.2.1.1). Catalysed by acetyl-CoA synthetase: acs (OA858_07855).
- cis-beta-D-Glucosyl-2-hydroxycinnamate <=> cis-2-Hydroxycinnamate. cis-beta-D-Glucosyl-2-hydroxycinnamate + H2O <=> cis-2-Hydroxycinnamate + D-Glucose (R04998, EC 3.2.1.21). Catalysed by beta-glucosidase: OA858_07060.
- Malonyl-CoA <=> Dodecanoyl-[acyl-carrier protein]. Malonyl-CoA + Acetyl-CoA <=> Dodecanoyl-[acyl-carrier protein] (R11671). Catalysed by enoyl-[acyl-carrier protein] reductase I: fabI (OA858_03590); [acyl-carrier-protein] S-malonyltransferase: fabD.
- Pyruvate <=> Phosphoenolpyruvate. ATP + Pyruvate + H2O <=> AMP + Phosphoenolpyruvate + Orthophosphate (R00199, EC 2.7.9.2). Catalysed by pyruvate, water dikinase: ppsA (OA858_04895).
- Pyruvate <=> Phosphoenolpyruvate. ATP + Pyruvate <=> ADP + Phosphoenolpyruvate (R00200, EC 2.7.1.40). Catalysed by pyruvate kinase: pyk (OA858_11050), pyk (OA858_14160).
- Pyruvate <=> Acetyl-CoA. Pyruvate + CoA + NAD+ <=> Acetyl-CoA + CO2 + NADH + H+ (R00209, EC 1.2.1.104). Catalysed by pyruvate dehydrogenase E1 component subunit alpha: pdhA (OA858_06120); pyruvate dehydrogenase E1 component subunit beta: OA858_16260; dihydrolipoyl dehydrogenase: lpdA; pyruvate dehydrogenase E2 component (dihydrolipoyllysine-residue acetyltransferase): OA858_13125.
- Sinapyl alcohol <=> Syringyl lignin (R03919, EC 1.11.1.21). Catalysed by catalase-peroxidase: katG (OA858_24875).
- L-Tyrosine <=> 3-(4-Hydroxyphenyl)pyruvate. L-Tyrosine + 2-Oxoglutarate <=> 3-(4-Hydroxyphenyl)pyruvate + L-Glutamate (R00734, EC 2.6.1.9). Catalysed by histidinol-phosphate aminotransferase: hisC.
- Coniferyl alcohol <=> Guaiacyl lignin (R02596, EC 1.11.1.21). Catalysed by catalase-peroxidase: katG.
- 4-Coumaryl alcohol <=> p-Hydroxyphenyl lignin (R04007, EC 1.11.1.21). Catalysed by catalase-peroxidase: katG.
- Geranylgeranyl diphosphate <=> Phytyl diphosphate. Geranylgeranyl diphosphate + 3 H+ + 3 NADPH <=> Phytyl diphosphate + 3 NADP+ (R02063, EC 1.3.1.83). Catalysed by geranylgeranyl diphosphate/geranylgeranyl-bacteriochlorophyllide a reductase: chlP (OA858_16810).
- Geranylgeranyl diphosphate <=> all-trans-Nonaprenyl diphosphate. Geranylgeranyl diphosphate + 5 Isopentenyl diphosphate <=> all-trans-Nonaprenyl diphosphate + 5 Diphosphate (R09251, EC 2.5.1.85). Catalysed by all-trans-nonaprenyl-diphosphate synthase: sds (OA858_00745).
- Dimethylallyl diphosphate <=> tRNA containing 6-isopentenyladenosine. Dimethylallyl diphosphate + tRNA adenine <=> Diphosphate + tRNA containing 6-isopentenyladenosine (R01122, EC 2.5.1.75). Catalysed by tRNA dimethylallyltransferase: miaA (OA858_15920).
- 2-Oxoglutarate <=> Succinyl-CoA. 2-Oxoglutarate + CoA + NAD+ <=> Succinyl-CoA + CO2 + NADH + H+ (R08549, EC 1.2.1.105). Catalysed by dihydrolipoyl dehydrogenase: lpdA.
- L-Glutamate <=> 2-Oxoglutarate. 2 L-Glutamate + NADP+ <=> L-Glutamine + 2-Oxoglutarate + NADPH + H+ (R00114, EC 1.4.1.13). Catalysed by glutamate synthase (NADPH) small chain: gltD (OA858_22400).
- L-Glutamate <=> L-Glutamyl 5-phosphate. ATP + L-Glutamate <=> ADP + L-Glutamyl 5-phosphate (R00239, EC 2.7.2.11). Catalysed by glutamate 5-kinase: proB (OA858_07900).
- L-Glutamate <=> N-Acetyl-L-glutamate. Acetyl-CoA + L-Glutamate <=> CoA + N-Acetyl-L-glutamate (R00259, EC 2.3.1.1). Catalysed by glutamate N-acetyltransferase / amino-acid N-acetyltransferase: argJ (OA858_09225).
- N-Acetyl-L-glutamate <=> N-Acetyl-L-glutamate 5-phosphate. ATP + N-Acetyl-L-glutamate <=> ADP + N-Acetyl-L-glutamate 5-phosphate (R02649, EC 2.7.2.8). Catalysed by acetylglutamate kinase: argB (OA858_04290).
- Uroporphyrinogen I <=> Coproporphyrinogen I. Uroporphyrinogen I <=> Coproporphyrinogen I + 4 CO2 (R04972, EC 4.1.1.37). Catalysed by uroporphyrinogen decarboxylase: hemE.
- Coproporphyrinogen III <=> Coproporphyrin III. Coproporphyrinogen III + 3 Oxygen <=> Coproporphyrin III + 3 Hydrogen peroxide (R04178, EC 1.3.3.15). Catalysed by protoporphyrinogen/coproporphyrinogen III oxidase: hemG.
- Protoporphyrin <=> Magnesium protoporphyrin. ATP + Protoporphyrin + Magnesium cation + H2O <=> ADP + Orthophosphate + Magnesium protoporphyrin + 2 H+ (R03877, EC 6.6.1.1). Catalysed by magnesium chelatase subunit H: OA858_21325; magnesium chelatase subunit D: bchD (OA858_05025); magnesium chelatase subunit I: bchI (OA858_06040).
- Magnesium protoporphyrin <=> Magnesium protoporphyrin monomethyl ester. S-Adenosyl-L-methionine + Magnesium protoporphyrin <=> S-Adenosyl-L-homocysteine + Magnesium protoporphyrin monomethyl ester (R04237, EC 2.1.1.11). Catalysed by magnesium-protoporphyrin O-methyltransferase: bchM (OA858_19190).
- Magnesium protoporphyrin monomethyl ester <=> 13(1)-Hydroxy-magnesium-protoporphyrin IX 13-monomethyl ester. Magnesium protoporphyrin monomethyl ester + NADPH + H+ + Oxygen <=> 13(1)-Hydroxy-magnesium-protoporphyrin IX 13-monomethyl ester + NADP+ + H2O (R06265, EC 1.14.13.81). Catalysed by magnesium-protoporphyrin IX monomethyl ester (oxidative) cyclase: acsF (OA858_12930), acsF (OA858_16800).
- 13(1)-Hydroxy-magnesium-protoporphyrin IX 13-monomethyl ester <=> 13(1)-Oxo-magnesium-protoporphyrin IX 13-monomethyl ester. 13(1)-Hydroxy-magnesium-protoporphyrin IX 13-monomethyl ester + NADPH + H+ + Oxygen <=> 13(1)-Oxo-magnesium-protoporphyrin IX 13-monomethyl ester + NADP+ + 2 H2O (R06266, EC 1.14.13.81). Catalysed by magnesium-protoporphyrin IX monomethyl ester (oxidative) cyclase: acsF.
- 13(1)-Oxo-magnesium-protoporphyrin IX 13-monomethyl ester <=> Divinylprotochlorophyllide. 13(1)-Oxo-magnesium-protoporphyrin IX 13-monomethyl ester + NADPH + H+ + Oxygen <=> Divinylprotochlorophyllide + NADP+ + 2 H2O (R06267, EC 1.14.13.81). Catalysed by magnesium-protoporphyrin IX monomethyl ester (oxidative) cyclase: acsF.
- Heme <=> Heme O. Heme + H2O + trans,trans-Farnesyl diphosphate <=> Heme O + Diphosphate (R07411, EC 2.5.1.141). Catalysed by heme o synthase: OA858_14765.
- 3-Phospho-D-glycerate <=> 3-Phosphonooxypyruvate. 3-Phospho-D-glycerate + NAD+ <=> 3-Phosphonooxypyruvate + NADH + H+ (R01513, EC 1.1.1.95). Catalysed by D-3-phosphoglycerate dehydrogenase / 2-oxoglutarate reductase: OA858_20545, serA (OA858_21300).
- L-Serine <=> Pyruvate. L-Serine <=> Pyruvate + Ammonia (R00220, EC 4.3.1.19). Catalysed by threonine dehydratase: ilvA (OA858_19205).
- L-Homocysteine <=> L-Methionine. 5-Methyltetrahydrofolate + L-Homocysteine <=> Tetrahydrofolate + L-Methionine (R00946, EC 2.1.1.13). Catalysed by 5-methyltetrahydrofolate--homocysteine methyltransferase: metH (OA858_21190).
- 2-Phospho-D-glycerate <=> Phosphoenolpyruvate. 2-Phospho-D-glycerate <=> Phosphoenolpyruvate + H2O (R00658, EC 4.2.1.11). Catalysed by enolase 1/2/3: eno (OA858_21575).
- 2-Phospho-D-glycerate <=> 3-Phospho-D-glycerate (R01518, EC 5.4.2.12). Catalysed by 2,3-bisphosphoglycerate-independent phosphoglycerate mutase: gpmI (OA858_01380).
- Ammonia <=> L-Glutamine. L-Glutamine + H2O <=> L-Glutamate + Ammonia (R00256, EC 3.5.1.2, 6.3.5.5). Catalysed by carbamoyl-phosphate synthase large subunit: carB; carbamoyl-phosphate synthase small subunit: carA; phosphoribosylformylglycinamidine synthase subunit PurQ / glutaminase: purQ (OA858_01895).
- L-Proline <=> (S)-1-Pyrroline-5-carboxylate. L-Proline + NAD+ <=> (S)-1-Pyrroline-5-carboxylate + NADH + H+ (R01248, EC 1.5.1.2). Catalysed by pyrroline-5-carboxylate reductase: proC (OA858_18335).
- L-Proline <=> (S)-1-Pyrroline-5-carboxylate. L-Proline + NADP+ <=> (S)-1-Pyrroline-5-carboxylate + NADPH + H+ (R01251, EC 1.5.1.2). Catalysed by pyrroline-5-carboxylate reductase: proC.
- L-Proline <=> (S)-1-Pyrroline-5-carboxylate. L-Proline + Quinone <=> (S)-1-Pyrroline-5-carboxylate + Hydroquinone (R01253, EC 1.5.5.2). Catalysed by RHH-type transcriptional regulator, proline utilization regulon repressor / proline dehydrogenase / delta 1-pyrroline-5-carboxylate dehydrogenase: pruA (OA858_21500).
- Links D-Glyceraldehyde and D-Glycerate. D-Glyceraldehyde + NAD+ + H2O <=> D-Glycerate + NADH + H+ (R01752, EC 1.2.1.3). Catalysed by aldehyde dehydrogenase (NAD+): OA858_12395.
- Phosphatidate <=> CDP-diacylglycerol. CTP + Phosphatidate <=> Diphosphate + CDP-diacylglycerol (R01799, EC 2.7.7.41). Catalysed by phosphatidate cytidylyltransferase: OA858_05485.
- Phosphatidate <=> 1-Acyl-sn-glycerol 3-phosphate. Phosphatidate + CoA <=> 1-Acyl-sn-glycerol 3-phosphate + Acyl-CoA (R02241, EC 2.3.1.51). Catalysed by 1-acyl-sn-glycerol-3-phosphate acyltransferase: OA858_14165.
- ADP <=> ATP. ATP + NDP <=> ADP + Nucleoside triphosphate (R00331, EC 2.7.4.6). Catalysed by nucleoside-diphosphate kinase: ndk (OA858_11775).
- N-Acetyl-L-glutamate 5-semialdehyde <=> N-Acetyl-L-glutamate 5-phosphate. N-Acetyl-L-glutamate 5-semialdehyde + Orthophosphate + NADP+ <=> N-Acetyl-L-glutamate 5-phosphate + NADPH + H+ (R03443, EC 1.2.1.38). Catalysed by N-acetyl-gamma-glutamyl-phosphate reductase: argC (OA858_07805).
- L-Ornithine <=> L-Proline. L-Ornithine <=> L-Proline + Ammonia (R00671, EC 4.3.1.12). Catalysed by arginine dihydrolase / ornithine cyclodeaminase: OA858_04845.
- sn-Glycerol 3-phosphate <=> 1-Acyl-sn-glycerol 3-phosphate. Acyl phosphate + sn-Glycerol 3-phosphate <=> 1-Acyl-sn-glycerol 3-phosphate + Orthophosphate (R12241, EC 2.3.1.275). Catalysed by acyl phosphate:glycerol-3-phosphate acyltransferase: plsY (OA858_10540).
- D-Ribulose 5-phosphate <=> D-Xylulose 5-phosphate (R01529, EC 5.1.3.1). Catalysed by ribulose-phosphate 3-epimerase: rpe (OA858_11435).
- D-Fructose 6-phosphate <=> D-Fructose 1,6-bisphosphate. ATP + D-Fructose 6-phosphate <=> ADP + D-Fructose 1,6-bisphosphate (R00756, EC 2.7.1.11). Catalysed by ATP-dependent phosphofructokinase / diphosphate-dependent phosphofructokinase: OA858_13760.
- D-Fructose 1,6-bisphosphate <=> Glycerone phosphate + D-Glyceraldehyde 3-phosphate (R01068, EC 4.1.2.13). Catalysed by fructose-bisphosphate aldolase, class II: fba (OA858_03275).
- D-Glyceraldehyde 3-phosphate <=> Glycerone phosphate (R01015, EC 5.3.1.1). Catalysed by triosephosphate isomerase (TIM): tpiA (OA858_13680).
- D-Glyceraldehyde 3-phosphate <=> 3-Phospho-D-glyceroyl phosphate. D-Glyceraldehyde 3-phosphate + Orthophosphate + NAD+ <=> 3-Phospho-D-glyceroyl phosphate + NADH + H+ (R01061, EC 1.2.1.12). Catalysed by glyceraldehyde 3-phosphate dehydrogenase (phosphorylating): gap (OA858_17840).
- D-Glyceraldehyde 3-phosphate + D-Fructose 6-phosphate <=> D-Erythrose 4-phosphate + D-Xylulose 5-phosphate. D-Fructose 6-phosphate + D-Glyceraldehyde 3-phosphate <=> D-Erythrose 4-phosphate + D-Xylulose 5-phosphate (R01067, EC 2.2.1.1). Catalysed by transketolase: tkt (OA858_10225).
- D-Glyceraldehyde 3-phosphate + Sedoheptulose 7-phosphate <=> D-Xylulose 5-phosphate + D-Ribose 5-phosphate. Sedoheptulose 7-phosphate + D-Glyceraldehyde 3-phosphate <=> D-Ribose 5-phosphate + D-Xylulose 5-phosphate (R01641, EC 2.2.1.1). Catalysed by transketolase: tkt.
- D-Ribose 5-phosphate <=> D-Ribulose 5-phosphate (R01056, EC 5.3.1.6). Catalysed by ribose 5-phosphate isomerase A: rpiA (OA858_05810).
- D-Fructose 6-phosphate <=> D-Fructose 1,6-bisphosphate. D-Fructose 1,6-bisphosphate + H2O <=> D-Fructose 6-phosphate + Orthophosphate (R00762, EC 3.1.3.11). Catalysed by fructose-1,6-bisphosphatase I: fbp (OA858_03325); fructose-1,6-bisphosphatase II / sedoheptulose-1,7-bisphosphatase: glpX (OA858_06370).
- D-Fructose 6-phosphate <=> D-Fructose 1,6-bisphosphate. Diphosphate + D-Fructose 6-phosphate <=> Orthophosphate + D-Fructose 1,6-bisphosphate (R00764, EC 2.7.1.90). Catalysed by ATP-dependent phosphofructokinase / diphosphate-dependent phosphofructokinase: OA858_13760.
- 2-Oxoadipate <=> Glutaryl-CoA. 2-Oxoadipate + CoA + NAD+ <=> Glutaryl-CoA + CO2 + NADH + H+ (R01933, EC 1.2.1.-). Catalysed by dihydrolipoyl dehydrogenase: lpdA.
- Indole <=> L-Tryptophan. L-Serine + Indole <=> L-Tryptophan + H2O (R00674, EC 4.2.1.20). Catalysed by tryptophan synthase alpha chain: trpA; tryptophan synthase beta chain: trpB.
- L-Arginine <=> Agmatine. L-Arginine <=> Agmatine + CO2 (R00566, EC 4.1.1.19). Catalysed by arginine decarboxylase: speA (OA858_06155).
- Isocitrate <=> Oxalosuccinate. Isocitrate + NADP+ <=> Oxalosuccinate + NADPH + H+ (R01899, EC 1.1.1.42). Catalysed by isocitrate dehydrogenase: OA858_07565.
- Oxalosuccinate <=> 2-Oxoglutarate. Oxalosuccinate <=> 2-Oxoglutarate + CO2 (R00268, EC 1.1.1.42). Catalysed by isocitrate dehydrogenase: OA858_07565.
- (S)-Malate <=> Fumarate. (S)-Malate <=> Fumarate + H2O (R01082, EC 4.2.1.2). Catalysed by fumarate hydratase, class II: OA858_15100.
- beta-D-Glucose 6-phosphate <=> D-Glucono-1,5-lactone 6-phosphate. beta-D-Glucose 6-phosphate + NADP+ <=> D-Glucono-1,5-lactone 6-phosphate + NADPH + H+ (R02736, EC 1.1.1.363, 1.1.1.49). Catalysed by glucose-6-phosphate 1-dehydrogenase: zwf (OA858_09110).
- D-Glucono-1,5-lactone 6-phosphate <=> 6-Phospho-D-gluconate. D-Glucono-1,5-lactone 6-phosphate + H2O <=> 6-Phospho-D-gluconate (R02035, EC 3.1.1.31). Catalysed by 6-phosphogluconolactonase: pgl (OA858_02055).
- 6-Phospho-D-gluconate <=> D-Ribulose 5-phosphate. 6-Phospho-D-gluconate + NADP+ <=> D-Ribulose 5-phosphate + CO2 + NADPH + H+ (R01528, EC 1.1.1.44). Catalysed by 6-phosphogluconate dehydrogenase: gnd (OA858_14400).
- 6-Phospho-D-gluconate <=> D-Ribulose 5-phosphate. 6-Phospho-D-gluconate + NAD+ <=> D-Ribulose 5-phosphate + CO2 + NADH + H+ (R10221, EC 1.1.1.343). Catalysed by 6-phosphogluconate dehydrogenase: gnd.
- beta-D-Glucose 6-phosphate <=> D-Glucono-1,5-lactone 6-phosphate. beta-D-Glucose 6-phosphate + NAD+ <=> D-Glucono-1,5-lactone 6-phosphate + NADH + H+ (R10907, EC 1.1.1.363). Catalysed by glucose-6-phosphate 1-dehydrogenase: zwf.
- D-Glucose 6-phosphate <=> D-Glucose. ATP + D-Glucose <=> ADP + D-Glucose 6-phosphate (R00299, EC 2.7.1.2). Catalysed by glucokinase: OA858_14530.
- 1D-myo-Inositol 3-phosphate <=> myo-Inositol. 1D-myo-Inositol 3-phosphate + H2O <=> myo-Inositol + Orthophosphate (R01187, EC 3.1.3.25). Catalysed by myo-inositol-1(or 4)-monophosphatase: OA858_22085.
- Starch <=> D-Glucose 1-phosphate. Starch + Orthophosphate <=> Amylose + D-Glucose 1-phosphate (R02111, EC 2.4.1.1). Catalysed by glycogen phosphorylase: OA858_07525; 4-alpha-glucanotransferase: malQ (OA858_09470).
- Succinate <=> Fumarate. Quinone + Succinate <=> Hydroquinone + Fumarate (R02164, EC 1.3.5.1). Catalysed by succinate dehydrogenase flavoprotein subunit: OA858_11715; succinate dehydrogenase iron-sulfur subunit: OA858_01480; succinate dehydrogenase cytochrome b subunit: OA858_11430.
- L-Threonine <=> 2-Oxobutanoate. L-Threonine <=> 2-Oxobutanoate + Ammonia (R00996, EC 4.3.1.19). Catalysed by threonine dehydratase: ilvA.
- Geranyl diphosphate <=> all-trans-Nonaprenyl diphosphate. Geranyl diphosphate + 7 Isopentenyl diphosphate <=> all-trans-Nonaprenyl diphosphate + 7 Diphosphate (R09250, EC 2.5.1.84). Catalysed by all-trans-nonaprenyl-diphosphate synthase: sds.
- Fe-coproporphyrin III <=> Coproporphyrin III. Fe-coproporphyrin III + 2 H+ <=> Coproporphyrin III + Fe2+ (R11329, EC 4.99.1.9). Catalysed by protoporphyrin/coproporphyrin ferrochelatase: hemH.
- Aminofructose 6-phosphate <=> Iminoerythrose 4-phosphate. Aminofructose 6-phosphate + D-Ribose 5-phosphate <=> Iminoerythrose 4-phosphate + Sedoheptulose 7-phosphate (R06590, EC 2.2.1.1). Catalysed by transketolase: tkt.
- IMP <=> 1-(5'-Phosphoribosyl)-5-formamido-4-imidazolecarboxamide. IMP + H2O <=> 1-(5'-Phosphoribosyl)-5-formamido-4-imidazolecarboxamide (R01127, EC 3.5.4.10). Catalysed by phosphoribosylaminoimidazolecarboxamide formyltransferase / IMP cyclohydrolase: purH (OA858_13505).
- Xanthosine 5'-phosphate <=> Xanthosine. Xanthosine 5'-phosphate + H2O <=> Xanthosine + Orthophosphate (R02719, EC 3.1.3.5). Catalysed by 5'/3'-nucleotidase: surE (OA858_22425); 5'-nucleotidase / UDP-sugar diphosphatase: OA858_20720.
- L-Asparagine <=> L-Aspartate. L-Asparagine + H2O <=> L-Aspartate + Ammonia (R00485, EC 3.5.1.1). Catalysed by L-asparaginase / beta-aspartyl-peptidase: OA858_10650.
- Sulfate <=> Adenylyl sulfate. ATP + Sulfate <=> Diphosphate + Adenylyl sulfate (R00529, EC 2.7.7.4). Catalysed by sulfate adenylyltransferase: sat (OA858_18185).
- L-Asparagine <=> L-Aspartate. ATP + L-Aspartate + L-Glutamine + H2O <=> AMP + Diphosphate + L-Asparagine + L-Glutamate (R00578, EC 6.3.5.4). Catalysed by asparagine synthase (glutamine-hydrolysing): asnB (OA858_09595), asnB (OA858_09625).
- Ethanol <=> Acetaldehyde. Ethanol + NAD+ <=> Acetaldehyde + NADH + H+ (R00754, EC 1.1.1.1). Catalysed by S-(hydroxymethyl)glutathione dehydrogenase / alcohol dehydrogenase: OA858_17670.
- 5-Phosphoribosylamine <=> 5-Phospho-alpha-D-ribose 1-diphosphate. 5-Phosphoribosylamine + Diphosphate + L-Glutamate <=> L-Glutamine + 5-Phospho-alpha-D-ribose 1-diphosphate + H2O (R01072, EC 2.4.2.14). Catalysed by amidophosphoribosyltransferase: purF (OA858_06365).
- beta-D-Glucose <=> beta-D-Glucose 6-phosphate. ATP + beta-D-Glucose <=> ADP + beta-D-Glucose 6-phosphate (R01600, EC 2.7.1.2). Catalysed by glucokinase: OA858_14530.
- alpha-D-Glucose <=> alpha-D-Glucose 6-phosphate. ATP + alpha-D-Glucose <=> ADP + alpha-D-Glucose 6-phosphate (R01786, EC 2.7.1.2). Catalysed by glucokinase: OA858_14530.
- N-Acetylornithine <=> N-Acetyl-L-glutamate 5-semialdehyde. N-Acetylornithine + 2-Oxoglutarate <=> N-Acetyl-L-glutamate 5-semialdehyde + L-Glutamate (R02283, EC 2.6.1.11). Catalysed by acetylornithine/N-succinyldiaminopimelate aminotransferase: OA858_04320.
- Prunasin <=> Mandelonitrile. Prunasin + H2O <=> Mandelonitrile + D-Glucose (R02558, EC 3.2.1.21). Catalysed by beta-glucosidase: OA858_07060.
- Prunasin <=> Amygdalin. Prunasin + D-Glucose <=> Amygdalin + H2O (R02985, EC 3.2.1.21). Catalysed by beta-glucosidase: OA858_07060.
- 5-Phosphoribosylamine <=> 5'-Phosphoribosylglycinamide. ATP + 5-Phosphoribosylamine + Glycine <=> ADP + Orthophosphate + 5'-Phosphoribosylglycinamide (R04144, EC 6.3.4.13). Catalysed by phosphoribosylamine---glycine ligase: purD (OA858_20610).
- 5'-Phosphoribosylglycinamide <=> 5'-Phosphoribosyl-N-formylglycinamide. 10-Formyltetrahydrofolate + 5'-Phosphoribosylglycinamide <=> Tetrahydrofolate + 5'-Phosphoribosyl-N-formylglycinamide (R04325, EC 2.1.2.2). Catalysed by phosphoribosylglycinamide formyltransferase 1: purN (OA858_16660).
- 5'-Phosphoribosyl-N-formylglycinamide <=> 2-(Formamido)-N1-(5'-phosphoribosyl)acetamidine. ATP + 5'-Phosphoribosyl-N-formylglycinamide + L-Glutamine + H2O <=> ADP + Orthophosphate + 2-(Formamido)-N1-(5'-phosphoribosyl)acetamidine + L-Glutamate (R04463, EC 6.3.5.3). Catalysed by phosphoribosylformylglycinamidine synthase subunit PurS: purS (OA858_01890); phosphoribosylformylglycinamidine synthase subunit PurQ / glutaminase: purQ; phosphoribosylformylglycinamidine synthase subunit PurL: purL (OA858_12955).
- 2-(Formamido)-N1-(5'-phosphoribosyl)acetamidine <=> Aminoimidazole ribotide. ATP + 2-(Formamido)-N1-(5'-phosphoribosyl)acetamidine <=> ADP + Orthophosphate + Aminoimidazole ribotide (R04208, EC 6.3.3.1). Catalysed by phosphoribosylformylglycinamidine cyclo-ligase: purM (OA858_18315).
- Aminoimidazole ribotide <=> 5-Carboxyamino-1-(5-phospho-D-ribosyl)imidazole. ATP + Aminoimidazole ribotide + HCO3- <=> ADP + Orthophosphate + 5-Carboxyamino-1-(5-phospho-D-ribosyl)imidazole (R07404, EC 6.3.4.18). Catalysed by 5-(carboxyamino)imidazole ribonucleotide synthase: OA858_00960.
- 5-Carboxyamino-1-(5-phospho-D-ribosyl)imidazole <=> 1-(5-Phospho-D-ribosyl)-5-amino-4-imidazolecarboxylate (R07405, EC 5.4.99.18). Catalysed by 5-(carboxyamino)imidazole ribonucleotide mutase: purE (OA858_05825).
- 1-(5'-Phosphoribosyl)-5-amino-4-(N-succinocarboxamide)-imidazole <=> 1-(5'-Phosphoribosyl)-5-amino-4-imidazolecarboxamide. 1-(5'-Phosphoribosyl)-5-amino-4-(N-succinocarboxamide)-imidazole <=> Fumarate + 1-(5'-Phosphoribosyl)-5-amino-4-imidazolecarboxamide (R04559, EC 4.3.2.2). Catalysed by adenylosuccinate lyase: purB (OA858_07875).
- 1-(5'-Phosphoribosyl)-5-amino-4-imidazolecarboxamide <=> 1-(5'-Phosphoribosyl)-5-formamido-4-imidazolecarboxamide. 10-Formyltetrahydrofolate + 1-(5'-Phosphoribosyl)-5-amino-4-imidazolecarboxamide <=> Tetrahydrofolate + 1-(5'-Phosphoribosyl)-5-formamido-4-imidazolecarboxamide (R04560, EC 2.1.2.3). Catalysed by phosphoribosylaminoimidazolecarboxamide formyltransferase / IMP cyclohydrolase: purH.
- 5'-Phosphoribosylglycinamide <=> 5'-Phosphoribosyl-N-formylglycinamide. Formate + ATP + 5'-Phosphoribosylglycinamide <=> ADP + Orthophosphate + 5'-Phosphoribosyl-N-formylglycinamide (R06974, EC 6.3.1.21). Catalysed by phosphoribosylglycinamide formyltransferase 2: purT (OA858_24110).
- Chlorophyllide <=> Protochlorophyllide. Chlorophyllide + Oxidized ferredoxin + 2 ADP + 2 Orthophosphate <=> Protochlorophyllide + Reduced ferredoxin + 2 ATP + 2 H2O (R06282, EC 1.3.7.7). Catalysed by light-independent protochlorophyllide reductase subunit L: bchL (OA858_22220); light-independent protochlorophyllide reductase subunit B: bchB (OA858_22215).
- Chlorophyllide <=> Chlorophyll a. Chlorophyllide + Phytyl diphosphate <=> Chlorophyll a + Diphosphate (R06284, EC 2.5.1.62). Catalysed by chlorophyll/bacteriochlorophyll a synthase: chlG (OA858_13420).
- Chlorophyllide b <=> Chlorophyll b. Chlorophyllide b + Phytyl diphosphate <=> Chlorophyll b + Diphosphate (R09067, EC 2.5.1.62). Catalysed by chlorophyll/bacteriochlorophyll a synthase: chlG.
- Bacteriochlorophyllide a <=> Geranylgeranyl bacteriochlorophyllide a. Geranylgeranyl diphosphate + Bacteriochlorophyllide a <=> Geranylgeranyl bacteriochlorophyllide a + Diphosphate (R11514, EC 2.5.1.133). Catalysed by chlorophyll/bacteriochlorophyll a synthase: chlG.
- Bacteriochlorophyll a <=> Geranylgeranyl bacteriochlorophyllide a. Bacteriochlorophyll a + 3 NADP+ <=> Geranylgeranyl bacteriochlorophyllide a + 3 NADPH + 3 H+ (R11226, EC 1.3.1.111). Catalysed by geranylgeranyl diphosphate/geranylgeranyl-bacteriochlorophyllide a reductase: chlP.
- UDP-glucose <=> Sucrose 6'-phosphate. UDP-glucose + D-Fructose 6-phosphate <=> UDP + Sucrose 6'-phosphate (R00766, EC 2.4.1.14). Catalysed by sucrose-phosphate synthase: OA858_05150.
- Links UDP-glucose and UDP-6-sulfoquinovose. UDP-glucose + Sulfite <=> UDP-6-sulfoquinovose + H2O (R05775, EC 3.13.1.1). Catalysed by UDP-sulfoquinovose synthase: OA858_00995.
- Prephytoene diphosphate <=> all-trans-Phytoene + Diphosphate (R07270, EC 2.5.1.32). Catalysed by 15-cis-phytoene synthase: OA858_21980.
- Enzyme N6-(dihydrolipoyl)lysine + NAD+ <=> Enzyme N6-(lipoyl)lysine + NADH + H+ (R07618, EC 1.8.1.4). Catalysed by dihydrolipoyl dehydrogenase: lpdA.

Other genes on the map
- plsX (OA858_15620): phosphate acyltransferase [K03621; EC 2.3.1.274]
- aguB (OA858_03830): N-carbamoylputrescine amidase [K12251; EC 3.5.1.53]

Modules complete in this genome
- Lysine biosynthesis, DAP aminotransferase pathway, aspartate => lysine (M00527)
- Valine/isoleucine biosynthesis, pyruvate => valine / 2-oxobutanoate => isoleucine (M00019)
- Cysteine biosynthesis, serine => cysteine (M00021)
- Tryptophan biosynthesis, chorismate => tryptophan (M00023)
- Heme biosynthesis, plants and bacteria, glutamate => heme (M00121)
- C5 isoprenoid biosynthesis, non-mevalonate pathway (M00096)
- Leucine biosynthesis, 2-oxoisovalerate => 2-oxoisocaproate (M00432)
- Phylloquinone biosynthesis, chorismate (+ phytyl-PP) => phylloquinol (M00932)
- Ornithine-ammonia cycle (M00978)
- Zeaxanthin biosynthesis, lycopene => beta-carotene => zeaxanthin (M01045)
